# Biosynthesis of amino acids - Anaplasma marginale St. Maries
KEGG pathway ama01230
Organism: Anaplasma marginale St. Maries (Prokaryotes > Bacteria > Alphaproteobacteria > Anaplasma)
Genes are placed on KEGG's reference pathway by orthology. The organism may not use every step.
Class: Pathway map

[Pentose phosphate pathway, non-oxidative phase, fructose-6P => ribose-5P (module M00007, complete in this genome)]
1) D-Fructose 6-phosphate + D-Glyceraldehyde 3-phosphate <=> D-Erythrose 4-phosphate + D-Xylulose 5-phosphate (R01067, EC 2.2.1.1). Catalysed by transketolase: tktA (AM852).
2) D-Erythrose 4-phosphate + D-Fructose 6-phosphate <=> Sedoheptulose 7-phosphate + D-Glyceraldehyde 3-phosphate. Sedoheptulose 7-phosphate + D-Glyceraldehyde 3-phosphate <=> D-Erythrose 4-phosphate + D-Fructose 6-phosphate (R08575, EC 2.2.1.2). Catalysed by transaldolase: AM664.
3) Sedoheptulose 7-phosphate + D-Glyceraldehyde 3-phosphate <=> D-Ribose 5-phosphate + D-Xylulose 5-phosphate (R01641, EC 2.2.1.1). Catalysed by transketolase: tktA.
4) D-Xylulose 5-phosphate <=> D-Ribulose 5-phosphate. D-Ribulose 5-phosphate <=> D-Xylulose 5-phosphate (R01529, EC 5.1.3.1). Catalysed by ribulose-phosphate 3-epimerase: rpe (AM1213).
5) D-Ribulose 5-phosphate <=> D-Ribose 5-phosphate. D-Ribose 5-phosphate <=> D-Ribulose 5-phosphate (R01056, EC 5.3.1.6). Catalysed by ribose 5-phosphate isomerase B: rpiB (AM570).

[Citrate cycle, first carbon oxidation, oxaloacetate => 2-oxoglutarate (module M00010, complete in this genome)]
1) Oxaloacetate + Acetyl-CoA => Citrate. Citrate + CoA <=> Acetyl-CoA + H2O + Oxaloacetate (R00351, EC 2.3.3.1). Catalysed by citrate synthase: gltA (AM1187).
2) Citrate => Isocitrate. Citrate <=> cis-Aconitate + H2O (R01325, EC 4.2.1.3). Catalysed by aconitate hydratase A / 2-methylisocitrate dehydratase: acnA (AM1032). Then: Isocitrate <=> cis-Aconitate + H2O (R01900, EC 4.2.1.3). Catalysed by aconitate hydratase A / 2-methylisocitrate dehydratase: acnA. Alternatively: Citrate <=> Isocitrate (R01324, EC 4.2.1.3). Catalysed by aconitate hydratase A / 2-methylisocitrate dehydratase: acnA.
3) Isocitrate => 2-Oxoglutarate. Isocitrate + NADP+ <=> Oxalosuccinate + NADPH + H+ (R01899, EC 1.1.1.42). Catalysed by isocitrate dehydrogenase: icd (AM1131). Then: Oxalosuccinate <=> 2-Oxoglutarate + CO2 (R00268, EC 1.1.1.42). Catalysed by isocitrate dehydrogenase: icd. Alternatively: Isocitrate + NADP+ <=> 2-Oxoglutarate + CO2 + NADPH + H+ (R00267, EC 1.1.1.42). Catalysed by isocitrate dehydrogenase: icd.

[Lysine biosynthesis, succinyl-DAP pathway, aspartate => lysine (module M00016, partly present)]
1) L-Aspartate => 4-Phospho-L-aspartate. ATP + L-Aspartate <=> ADP + 4-Phospho-L-aspartate (R00480, EC 2.7.2.4). Catalysed by aspartate kinase: lysC (AM1005).
2) 4-Phospho-L-aspartate => L-Aspartate 4-semialdehyde. L-Aspartate 4-semialdehyde + Orthophosphate + NADP+ <=> 4-Phospho-L-aspartate + NADPH + H+ (R02291, EC 1.2.1.11). Catalysed by aspartate-semialdehyde dehydrogenase: asd (AM1277).
3) L-Aspartate 4-semialdehyde => (2S,4S)-4-Hydroxy-2,3,4,5-tetrahydrodipicolinate. L-Aspartate 4-semialdehyde + Pyruvate <=> (2S,4S)-4-Hydroxy-2,3,4,5-tetrahydrodipicolinate + H2O (R10147, EC 4.3.3.7). Catalysed by 4-hydroxy-tetrahydrodipicolinate synthase: dapA (AM407).
4) (2S,4S)-4-Hydroxy-2,3,4,5-tetrahydrodipicolinate => 2,3,4,5-Tetrahydrodipicolinate. 2,3,4,5-Tetrahydrodipicolinate + NAD+ + H2O <=> (2S,4S)-4-Hydroxy-2,3,4,5-tetrahydrodipicolinate + NADH + H+ (R04198, EC 1.17.1.8). Catalysed by 4-hydroxy-tetrahydrodipicolinate reductase: dapB (AM873). Alternatively: 2,3,4,5-Tetrahydrodipicolinate + NADP+ + H2O <=> (2S,4S)-4-Hydroxy-2,3,4,5-tetrahydrodipicolinate + NADPH + H+ (R04199, EC 1.17.1.8). Catalysed by 4-hydroxy-tetrahydrodipicolinate reductase: dapB.
5) 2,3,4,5-Tetrahydrodipicolinate => N-Succinyl-2-L-amino-6-oxoheptanedioate. Succinyl-CoA + 2,3,4,5-Tetrahydrodipicolinate + H2O <=> CoA + N-Succinyl-2-L-amino-6-oxoheptanedioate (R04365, EC 2.3.1.117). Catalysed by 2,3,4,5-tetrahydropyridine-2,6-dicarboxylate N-succinyltransferase: dapD (AM1331).
6) N-Succinyl-2-L-amino-6-oxoheptanedioate => N-Succinyl-LL-2,6-diaminoheptanedioate. N-Succinyl-LL-2,6-diaminoheptanedioate + 2-Oxoglutarate <=> N-Succinyl-2-L-amino-6-oxoheptanedioate + L-Glutamate (R04475, EC 2.6.1.17). Catalysed by acetylornithine/N-succinyldiaminopimelate aminotransferase: argD (AM326).
7) N-Succinyl-LL-2,6-diaminoheptanedioate => LL-2,6-Diaminoheptanedioate. N-Succinyl-LL-2,6-diaminoheptanedioate + H2O <=> Succinate + LL-2,6-Diaminoheptanedioate (R02734, EC 3.5.1.18). Catalysed by succinyl-diaminopimelate desuccinylase: dapE (AM1347).
8) LL-2,6-Diaminoheptanedioate <=> meso-2,6-Diaminoheptanedioate (R02735, EC 5.1.1.7). Catalysed by diaminopimelate epimerase: dapF (AM1323).
9) meso-2,6-Diaminoheptanedioate => L-Lysine. Reaction R00451. No gene is listed for this step.

[Glycolysis, core module involving three-carbon compounds (module M00002, partly present)]
1) Glycerone phosphate <=> D-Glyceraldehyde 3-phosphate. D-Glyceraldehyde 3-phosphate <=> Glycerone phosphate (R01015, EC 5.3.1.1). Catalysed by triosephosphate isomerase (TIM): tpiA (AM559).
2) D-Glyceraldehyde 3-phosphate <=> 3-Phospho-D-glyceroyl phosphate. D-Glyceraldehyde 3-phosphate + Orthophosphate + NAD+ <=> 3-Phospho-D-glyceroyl phosphate + NADH + H+ (R01061, EC 1.2.1.12). Catalysed by glyceraldehyde 3-phosphate dehydrogenase (phosphorylating): gapB (AM1283).
3) 3-Phospho-D-glyceroyl phosphate <=> 3-Phospho-D-glycerate. ATP + 3-Phospho-D-glycerate <=> ADP + 3-Phospho-D-glyceroyl phosphate (R01512, EC 2.7.2.3). Catalysed by phosphoglycerate kinase: pgk (AM1326).
4) 3-Phospho-D-glycerate <=> 2-Phospho-D-glycerate. 2-Phospho-D-glycerate <=> 3-Phospho-D-glycerate (R01518, EC 5.4.2.12). Catalysed by 2,3-bisphosphoglycerate-independent phosphoglycerate mutase: yibO (AM802).
5) 2-Phospho-D-glycerate <=> Phosphoenolpyruvate. 2-Phospho-D-glycerate <=> Phosphoenolpyruvate + H2O (R00658, EC 4.2.1.11). Catalysed by enolase 1/2/3: eno (AM600).
6) Phosphoenolpyruvate => Pyruvate. Reaction R00200. No gene is listed for this step.

[Further reactions]
* (S)-2-Acetolactate <=> 3-Hydroxy-3-methyl-2-oxobutanoic acid (R05071, EC 1.1.1.86). Catalysed by ketol-acid reductoisomerase: ilvC (AM1310).
* 3-Hydroxy-3-methyl-2-oxobutanoic acid => (R)-2,3-Dihydroxy-3-methylbutanoate. (R)-2,3-Dihydroxy-3-methylbutanoate + NADP+ <=> 3-Hydroxy-3-methyl-2-oxobutanoic acid + NADPH + H+ (R04440, EC 1.1.1.86). Catalysed by ketol-acid reductoisomerase: ilvC.
* (S)-2-Aceto-2-hydroxybutanoate <=> (R)-3-Hydroxy-3-methyl-2-oxopentanoate (R05069, EC 1.1.1.86). Catalysed by ketol-acid reductoisomerase: ilvC.
* (R)-3-Hydroxy-3-methyl-2-oxopentanoate => (R)-2,3-Dihydroxy-3-methylpentanoate. (R)-2,3-Dihydroxy-3-methylpentanoate + NADP+ <=> (R)-3-Hydroxy-3-methyl-2-oxopentanoate + NADPH + H+ (R05068, EC 1.1.1.86). Catalysed by ketol-acid reductoisomerase: ilvC.
* L-Cystathionine => L-Homocysteine. L-Cystathionine + H2O <=> L-Homocysteine + Ammonia + Pyruvate (R01286, EC 4.4.1.13). Catalysed by cysteine-S-conjugate beta-lyase: metC (AM284).
* N-Acetyl-L-glutamate => N-Acetyl-L-glutamate 5-phosphate. ATP + N-Acetyl-L-glutamate <=> ADP + N-Acetyl-L-glutamate 5-phosphate (R02649, EC 2.7.2.8). Catalysed by acetylglutamate kinase: agk (AM763).
* N-Acetyl-L-glutamate 5-semialdehyde => N-Acetylornithine. N-Acetylornithine + 2-Oxoglutarate <=> N-Acetyl-L-glutamate 5-semialdehyde + L-Glutamate (R02283, EC 2.6.1.11). Catalysed by acetylornithine/N-succinyldiaminopimelate aminotransferase: argD.
* Shikimate 3-phosphate => 5-O-(1-Carboxyvinyl)-3-phosphoshikimate. Phosphoenolpyruvate + Shikimate 3-phosphate <=> Orthophosphate + 5-O-(1-Carboxyvinyl)-3-phosphoshikimate (R03460, EC 2.5.1.19). Catalysed by 3-phosphoshikimate 1-carboxyvinyltransferase: rrs (AM289).
* L-Methionine => S-Adenosyl-L-methionine. Orthophosphate + Diphosphate + S-Adenosyl-L-methionine <=> ATP + L-Methionine + H2O (R00177, EC 2.5.1.6). Catalysed by S-adenosylmethionine synthetase: metK (AM1288).
* Carbamoyl phosphate + L-Ornithine => L-Citrulline. Carbamoyl phosphate + L-Ornithine <=> Orthophosphate + L-Citrulline (R01398, EC 2.1.3.3). Catalysed by ornithine carbamoyltransferase: argF (AM1217).
* D-Fructose 1,6-bisphosphate <=> D-Glyceraldehyde 3-phosphate. D-Fructose 1,6-bisphosphate <=> Glycerone phosphate + D-Glyceraldehyde 3-phosphate (R01068, EC 4.1.2.13). Catalysed by fructose-bisphosphate aldolase, class I: fbaB (AM1194).
* Phenylpyruvate => L-Phenylalanine. L-Phenylalanine + 2-Oxoglutarate <=> Phenylpyruvate + L-Glutamate (R00694, EC 2.6.1.1). Catalysed by aspartate aminotransferase: aatA (AM514), aatA (AM515).
* 3-(4-Hydroxyphenyl)pyruvate => L-Tyrosine. L-Tyrosine + 2-Oxoglutarate <=> 3-(4-Hydroxyphenyl)pyruvate + L-Glutamate (R00734, EC 2.6.1.1). Catalysed by aspartate aminotransferase: aatA.
* D-Ribose 5-phosphate => 5-Phospho-alpha-D-ribose 1-diphosphate. ATP + D-Ribose 5-phosphate <=> AMP + 5-Phospho-alpha-D-ribose 1-diphosphate (R01049, EC 2.7.6.1). Catalysed by ribose-phosphate pyrophosphokinase: prsA (AM1028).
* L-Aspartate <=> Oxaloacetate. L-Aspartate + 2-Oxoglutarate <=> Oxaloacetate + L-Glutamate (R00355, EC 2.6.1.1). Catalysed by aspartate aminotransferase: aatA.
* L-Glutamate => L-Glutamine. ATP + L-Glutamate + Ammonia <=> ADP + Orthophosphate + L-Glutamine (R00253, EC 6.3.1.2). Catalysed by glutamine synthetase: glnA (AM1206), glnA (AM222).
* Glycine <=> L-Serine. 5,10-Methylenetetrahydrofolate + Glycine + H2O <=> Tetrahydrofolate + L-Serine (R00945, EC 2.1.2.1). Catalysed by glycine hydroxymethyltransferase: glyA (AM164).

[Modules complete in this genome]
* Citrate cycle, first carbon oxidation, oxaloacetate => 2-oxoglutarate (M00010)
* PRPP biosynthesis, ribose-5P => PRPP (M00005)
* Pentose phosphate pathway, non-oxidative phase, fructose-6P => ribose-5P (M00007)
